A KEGG organism pathway
Organism: Synechococcus elongatus PCC6301 (Prokaryotes > Bacteria > Cyanobacteriota > Synechococcus)
Genes are placed on KEGG's reference pathway by orthology. The organism may not use every step.

Reaction sequence 1
(1) Acetyl-[acyl-carrier protein] + Malonyl-[acyl-carrier protein] => Acetoacetyl-[acp]. Acetyl-[acyl-carrier protein] + Malonyl-[acyl-carrier protein] <=> Acetoacetyl-[acp] + CO2 + Acyl-carrier protein (R04355, EC 2.3.1.179). Catalysed by 3-oxoacyl-[acyl-carrier-protein] synthase II: fabF (syc0984_c).
(2) Acetoacetyl-[acp] <=> (3R)-3-Hydroxybutanoyl-[acyl-carrier protein]. (3R)-3-Hydroxybutanoyl-[acyl-carrier protein] + NADP+ <=> Acetoacetyl-[acp] + NADPH + H+ (R04533, EC 1.1.1.100). Catalysed by 3-oxoacyl-[acyl-carrier protein] reductase: fabG (syc0845_c).
(3) (3R)-3-Hydroxybutanoyl-[acyl-carrier protein] <=> But-2-enoyl-[acyl-carrier protein]. (3R)-3-Hydroxybutanoyl-[acyl-carrier protein] <=> But-2-enoyl-[acyl-carrier protein] + H2O (R04428, EC 4.2.1.59). Catalysed by 3-hydroxyacyl-[acyl-carrier-protein] dehydratase: fabA (syc0612_c).
(4) But-2-enoyl-[acyl-carrier protein] <=> Butyryl-[acp]. Butyryl-[acp] + NAD+ <=> But-2-enoyl-[acyl-carrier protein] + NADH + H+ (R04429, EC 1.3.1.9). Catalysed by enoyl-[acyl-carrier protein] reductase I: fabI (syc1378_d). Alternatively: Butyryl-[acp] + NADP+ <=> But-2-enoyl-[acyl-carrier protein] + NADPH + H+ (R04430, EC 1.3.1.10). Catalysed by enoyl-[acyl-carrier protein] reductase I: fabI.
(5) Butyryl-[acp] + Malonyl-[acyl-carrier protein] => 3-Oxohexanoyl-[acp]. Butyryl-[acp] + Malonyl-[acyl-carrier protein] <=> 3-Oxohexanoyl-[acp] + CO2 + Acyl-carrier protein (R04952, EC 2.3.1.179). Catalysed by 3-oxoacyl-[acyl-carrier-protein] synthase II: fabF.
(6) 3-Oxohexanoyl-[acp] <=> (3R)-3-Hydroxyhexanoyl-[acyl-carrier protein]. (3R)-3-Hydroxyhexanoyl-[acyl-carrier protein] + NADP+ <=> 3-Oxohexanoyl-[acp] + NADPH + H+ (R04953, EC 1.1.1.100). Catalysed by 3-oxoacyl-[acyl-carrier protein] reductase: fabG.
(7) (3R)-3-Hydroxyhexanoyl-[acyl-carrier protein] <=> trans-Hex-2-enoyl-[acp]. (3R)-3-Hydroxyhexanoyl-[acyl-carrier protein] <=> trans-Hex-2-enoyl-[acp] + H2O (R04954, EC 4.2.1.59). Catalysed by 3-hydroxyacyl-[acyl-carrier-protein] dehydratase: fabA.
(8) trans-Hex-2-enoyl-[acp] <=> Hexanoyl-[acp]. Hexanoyl-[acp] + NAD+ <=> trans-Hex-2-enoyl-[acp] + NADH + H+ (R04955, EC 1.3.1.9). Catalysed by enoyl-[acyl-carrier protein] reductase I: fabI. Alternatively: Hexanoyl-[acp] + NADP+ <=> trans-Hex-2-enoyl-[acp] + NADPH + H+ (R04956, EC 1.3.1.10). Catalysed by enoyl-[acyl-carrier protein] reductase I: fabI.
(9) Hexanoyl-[acp] + Malonyl-[acyl-carrier protein] => 3-Oxooctanoyl-[acp]. Hexanoyl-[acp] + Malonyl-[acyl-carrier protein] <=> 3-Oxooctanoyl-[acp] + CO2 + Acyl-carrier protein (R04957, EC 2.3.1.179). Catalysed by 3-oxoacyl-[acyl-carrier-protein] synthase II: fabF.
(10) 3-Oxooctanoyl-[acp] <=> (3R)-3-Hydroxyoctanoyl-[acyl-carrier protein]. (3R)-3-Hydroxyoctanoyl-[acyl-carrier protein] + NADP+ <=> 3-Oxooctanoyl-[acp] + NADPH + H+ (R04536, EC 1.1.1.100). Catalysed by 3-oxoacyl-[acyl-carrier protein] reductase: fabG.
(11) (3R)-3-Hydroxyoctanoyl-[acyl-carrier protein] <=> trans-Oct-2-enoyl-[acp]. (3R)-3-Hydroxyoctanoyl-[acyl-carrier protein] <=> trans-Oct-2-enoyl-[acp] + H2O (R04537, EC 4.2.1.59). Catalysed by 3-hydroxyacyl-[acyl-carrier-protein] dehydratase: fabA.
(12) trans-Oct-2-enoyl-[acp] <=> Octanoyl-[acp]. Octanoyl-[acp] + NAD+ <=> trans-Oct-2-enoyl-[acp] + NADH + H+ (R04958, EC 1.3.1.9). Catalysed by enoyl-[acyl-carrier protein] reductase I: fabI. Alternatively: Octanoyl-[acp] + NADP+ <=> trans-Oct-2-enoyl-[acp] + NADPH + H+ (R04959, EC 1.3.1.10). Catalysed by enoyl-[acyl-carrier protein] reductase I: fabI.
(13) Octanoyl-[acp] + Malonyl-[acyl-carrier protein] => 3-Oxodecanoyl-[acp]. Octanoyl-[acp] + Malonyl-[acyl-carrier protein] <=> 3-Oxodecanoyl-[acp] + CO2 + Acyl-carrier protein (R04960, EC 2.3.1.179). Catalysed by 3-oxoacyl-[acyl-carrier-protein] synthase II: fabF.
(14) 3-Oxodecanoyl-[acp] <=> (3R)-3-Hydroxydecanoyl-[acyl-carrier protein]. (3R)-3-Hydroxydecanoyl-[acyl-carrier protein] + NADP+ <=> 3-Oxodecanoyl-[acp] + NADPH (R04534, EC 1.1.1.100). Catalysed by 3-oxoacyl-[acyl-carrier protein] reductase: fabG.
(15) (3R)-3-Hydroxydecanoyl-[acyl-carrier protein] <=> trans-Dec-2-enoyl-[acp]. (3R)-3-Hydroxydecanoyl-[acyl-carrier protein] <=> trans-Dec-2-enoyl-[acp] + H2O (R04535, EC 4.2.1.59). Catalysed by 3-hydroxyacyl-[acyl-carrier-protein] dehydratase: fabA.
(16) trans-Dec-2-enoyl-[acp] <=> Decanoyl-[acp]. Decanoyl-[acp] + NAD+ <=> trans-Dec-2-enoyl-[acp] + NADH + H+ (R04961, EC 1.3.1.9). Catalysed by enoyl-[acyl-carrier protein] reductase I: fabI. Alternatively: Decanoyl-[acp] + NADP+ <=> trans-Dec-2-enoyl-[acp] + NADPH + H+ (R04962, EC 1.3.1.10). Catalysed by enoyl-[acyl-carrier protein] reductase I: fabI.
(17) Decanoyl-[acp] + Malonyl-[acyl-carrier protein] => 3-Oxododecanoyl-[acp]. Decanoyl-[acp] + Malonyl-[acyl-carrier protein] <=> 3-Oxododecanoyl-[acp] + CO2 + Acyl-carrier protein (R04963, EC 2.3.1.179). Catalysed by 3-oxoacyl-[acyl-carrier-protein] synthase II: fabF.
(18) 3-Oxododecanoyl-[acp] <=> (3R)-3-Hydroxydodecanoyl-[acyl-carrier protein]. (3R)-3-Hydroxydodecanoyl-[acyl-carrier protein] + NADP+ <=> 3-Oxododecanoyl-[acp] + NADPH + H+ (R04964, EC 1.1.1.100). Catalysed by 3-oxoacyl-[acyl-carrier protein] reductase: fabG.
(19) (3R)-3-Hydroxydodecanoyl-[acyl-carrier protein] <=> trans-Dodec-2-enoyl-[acp]. (3R)-3-Hydroxydodecanoyl-[acyl-carrier protein] <=> trans-Dodec-2-enoyl-[acp] + H2O (R04965, EC 4.2.1.59). Catalysed by 3-hydroxyacyl-[acyl-carrier-protein] dehydratase: fabA.
(20) trans-Dodec-2-enoyl-[acp] <=> Dodecanoyl-[acyl-carrier protein]. Dodecanoyl-[acyl-carrier protein] + NAD+ <=> trans-Dodec-2-enoyl-[acp] + NADH + H+ (R04724, EC 1.3.1.9). Catalysed by enoyl-[acyl-carrier protein] reductase I: fabI. Alternatively: Dodecanoyl-[acyl-carrier protein] + NADP+ <=> trans-Dodec-2-enoyl-[acp] + NADPH + H+ (R04725, EC 1.3.1.10). Catalysed by enoyl-[acyl-carrier protein] reductase I: fabI.
(21) Dodecanoyl-[acyl-carrier protein] + Malonyl-[acyl-carrier protein] => 3-Oxotetradecanoyl-[acp]. Dodecanoyl-[acyl-carrier protein] + Malonyl-[acyl-carrier protein] <=> 3-Oxotetradecanoyl-[acp] + CO2 + Acyl-carrier protein (R04726, EC 2.3.1.179). Catalysed by 3-oxoacyl-[acyl-carrier-protein] synthase II: fabF.
(22) 3-Oxotetradecanoyl-[acp] <=> (3R)-3-Hydroxytetradecanoyl-[acyl-carrier protein]. (3R)-3-Hydroxytetradecanoyl-[acyl-carrier protein] + NADP+ <=> 3-Oxotetradecanoyl-[acp] + NADPH + H+ (R04566, EC 1.1.1.100). Catalysed by 3-oxoacyl-[acyl-carrier protein] reductase: fabG.
(23) (3R)-3-Hydroxytetradecanoyl-[acyl-carrier protein] <=> trans-Tetradec-2-enoyl-[acp]. (3R)-3-Hydroxytetradecanoyl-[acyl-carrier protein] <=> trans-Tetradec-2-enoyl-[acp] + H2O (R04568, EC 4.2.1.59). Catalysed by 3-hydroxyacyl-[acyl-carrier-protein] dehydratase: fabA.
(24) trans-Tetradec-2-enoyl-[acp] <=> Tetradecanoyl-[acp]. Tetradecanoyl-[acp] + NAD+ <=> trans-Tetradec-2-enoyl-[acp] + NADH + H+ (R04966, EC 1.3.1.9). Catalysed by enoyl-[acyl-carrier protein] reductase I: fabI. Alternatively: Tetradecanoyl-[acp] + NADP+ <=> trans-Tetradec-2-enoyl-[acp] + NADPH + H+ (R04967, EC 1.3.1.10). Catalysed by enoyl-[acyl-carrier protein] reductase I: fabI.
(25) Tetradecanoyl-[acp] + Malonyl-[acyl-carrier protein] => 3-Oxohexadecanoyl-[acp]. Tetradecanoyl-[acp] + Malonyl-[acyl-carrier protein] <=> 3-Oxohexadecanoyl-[acp] + CO2 + Acyl-carrier protein (R04968, EC 2.3.1.179). Catalysed by 3-oxoacyl-[acyl-carrier-protein] synthase II: fabF.
(26) 3-Oxohexadecanoyl-[acp] <=> (3R)-3-Hydroxypalmitoyl-[acyl-carrier protein]. (3R)-3-Hydroxypalmitoyl-[acyl-carrier protein] + NADP+ <=> 3-Oxohexadecanoyl-[acp] + NADPH + H+ (R04543, EC 1.1.1.100). Catalysed by 3-oxoacyl-[acyl-carrier protein] reductase: fabG.
(27) (3R)-3-Hydroxypalmitoyl-[acyl-carrier protein] <=> trans-Hexadec-2-enoyl-[acp]. (3R)-3-Hydroxypalmitoyl-[acyl-carrier protein] <=> trans-Hexadec-2-enoyl-[acp] + H2O (R04544, EC 4.2.1.59). Catalysed by 3-hydroxyacyl-[acyl-carrier-protein] dehydratase: fabA.
(28) trans-Hexadec-2-enoyl-[acp] <=> Hexadecanoyl-[acp]. Hexadecanoyl-[acp] + NAD+ <=> trans-Hexadec-2-enoyl-[acp] + NADH + H+ (R04969, EC 1.3.1.9). Catalysed by enoyl-[acyl-carrier protein] reductase I: fabI. Alternatively: Hexadecanoyl-[acp] + NADP+ <=> trans-Hexadec-2-enoyl-[acp] + NADPH + H+ (R04970, EC 1.3.1.10). Catalysed by enoyl-[acyl-carrier protein] reductase I: fabI.

Reaction sequence 2 (genes listed for only part of it)
(1) Acetyl-CoA <=> Malonyl-CoA. ATP + Acetyl-CoA + HCO3- <=> ADP + Orthophosphate + Malonyl-CoA (R00742, EC 6.4.1.2). Catalysed by acetyl-CoA carboxylase, biotin carboxylase subunit: accC (syc0177_c); acetyl-CoA carboxylase carboxyl transferase subunit alpha: accA (syc0052_d); acetyl-CoA carboxylase carboxyl transferase subunit beta: accD (syc2139_c); acetyl-CoA carboxylase biotin carboxyl carrier protein: accB (syc1546_d).
(2) Malonyl-CoA => Malonyl-[acyl-carrier protein]. Malonyl-CoA + Acyl-carrier protein <=> CoA + Malonyl-[acyl-carrier protein] (R01626, EC 2.3.1.39). Catalysed by [acyl-carrier-protein] S-malonyltransferase: syc0101_c.
(3) From the substrate of step 1: Acetyl-CoA => Acetyl-[acyl-carrier protein]. Reaction R01624. No gene is listed for this step.
(4) Acetyl-[acyl-carrier protein] + Malonyl-[acyl-carrier protein] => Acetoacetyl-[acp]. Reaction R04355 (fabF), as in step 1 of reaction sequence 1.
* Alternative to steps 3-4: Acetyl-CoA + Malonyl-[acyl-carrier protein] => Acetoacetyl-[acp]. Acetyl-CoA + Malonyl-[acyl-carrier protein] <=> Acetoacetyl-[acp] + CoA + CO2 (R10707, EC 2.3.1.180). Catalysed by 3-oxoacyl-[acyl-carrier-protein] synthase III: fabH (syc0102_c).

Further reactions
* Hexadecanoic acid => Palmitoyl-CoA. ATP + Hexadecanoic acid + CoA <=> AMP + Palmitoyl-CoA + Diphosphate (R01280, EC 6.2.1.3). Catalysed by long-chain-fatty-acid---CoA ligase: fadD (syc0624_c).
* Acyl-[acyl-carrier protein] + Malonyl-[acyl-carrier protein] => 3-Oxoacyl-[acyl-carrier protein]. Acyl-[acyl-carrier protein] + Malonyl-[acyl-carrier protein] <=> 3-Oxoacyl-[acyl-carrier protein] + CO2 + Acyl-carrier protein (R02768, EC 2.3.1.179). Catalysed by 3-oxoacyl-[acyl-carrier-protein] synthase II: fabF.
* 3-Oxoacyl-[acyl-carrier protein] <=> (3R)-3-Hydroxyacyl-[acyl-carrier protein]. (3R)-3-Hydroxyacyl-[acyl-carrier protein] + NADP+ <=> 3-Oxoacyl-[acyl-carrier protein] + NADPH + H+ (R02767, EC 1.1.1.100). Catalysed by 3-oxoacyl-[acyl-carrier protein] reductase: fabG.
* (3R)-3-Hydroxyacyl-[acyl-carrier protein] <=> trans-2,3-Dehydroacyl-[acyl-carrier protein]. (3R)-3-Hydroxyacyl-[acyl-carrier protein] <=> trans-2,3-Dehydroacyl-[acyl-carrier protein] + H2O (R10208, EC 4.2.1.59). Catalysed by 3-hydroxyacyl-[acyl-carrier-protein] dehydratase: fabA.
* trans-2,3-Dehydroacyl-[acyl-carrier protein] <=> Acyl-[acyl-carrier protein]. Acyl-[acyl-carrier protein] + NAD+ <=> trans-2,3-Dehydroacyl-[acyl-carrier protein] + NADH + H+ (R01403, EC 1.3.1.9). Catalysed by enoyl-[acyl-carrier protein] reductase I: fabI.
* trans-2,3-Dehydroacyl-[acyl-carrier protein] <=> Acyl-[acyl-carrier protein]. Acyl-[acyl-carrier protein] + NADP+ <=> trans-2,3-Dehydroacyl-[acyl-carrier protein] + NADPH + H+ (R01404, EC 1.3.1.10). Catalysed by enoyl-[acyl-carrier protein] reductase I: fabI.
* Hexadecanoyl-[acp] + Malonyl-[acyl-carrier protein] => 3-Oxostearoyl-[acp]. Hexadecanoyl-[acp] + Malonyl-[acyl-carrier protein] <=> 3-Oxostearoyl-[acp] + Acyl-carrier protein + CO2 (R07762, EC 2.3.1.179). Catalysed by 3-oxoacyl-[acyl-carrier-protein] synthase II: fabF.
* 3-Oxostearoyl-[acp] <=> (3R)-3-Hydroxyoctadecanoyl-[acyl-carrier protein]. 3-Oxostearoyl-[acp] + NADPH + H+ <=> (3R)-3-Hydroxyoctadecanoyl-[acyl-carrier protein] + NADP+ (R07763, EC 1.1.1.100). Catalysed by 3-oxoacyl-[acyl-carrier protein] reductase: fabG.
* (3R)-3-Hydroxyoctadecanoyl-[acyl-carrier protein] <=> (2E)-Octadecenoyl-[acp]. (3R)-3-Hydroxyoctadecanoyl-[acyl-carrier protein] <=> (2E)-Octadecenoyl-[acp] + H2O (R07764, EC 2.3.1.-, 4.2.1.-). Catalysed by 3-hydroxyacyl-[acyl-carrier-protein] dehydratase: fabA.
* (2E)-Octadecenoyl-[acp] <=> Octadecanoyl-[acyl-carrier protein]. (2E)-Octadecenoyl-[acp] + NADH + H+ <=> Octadecanoyl-[acyl-carrier protein] + NAD+ (R07765, EC 1.3.1.9). Catalysed by enoyl-[acyl-carrier protein] reductase I: fabI.
* Long-chain fatty acid => Long-chain acyl-CoA. ATP + Long-chain fatty acid + CoA <=> AMP + Diphosphate + Long-chain acyl-CoA (R00390, EC 6.2.1.3). Catalysed by long-chain-fatty-acid---CoA ligase: fadD.

Other genes on the map
* syc0985_c: hypothetical protein [K02078]

The pathway described above: Fatty acid biosynthesis - Synechococcus elongatus PCC6301
KEGG pathway syc00061
Class: Metabolism > Lipid metabolism

Modules complete in this genome
* beta-Oxidation, acyl-CoA synthesis (M00086)
* Fatty acid biosynthesis, initiation (M00082)
* Fatty acid biosynthesis, elongation (M00083)
